Path2Models BMID000000141536: Peptidoglycan biosynthesis
Organism: Thermoanaerobacter mathranii (strain DSM 11426 / CIP 108742 / A3)
15 reactions and 14 genes.
The model assigns no subsystems; reactions are grouped by the KEGG pathway of their KEGG reaction, so a group may be only a fragment of its pathway. Arrows are two-way because the pipeline did not curate directions.

1. UDP-N-acetylmuramoyl-L-alanyl-D-glutamyl-meso-2,6-diaminoheptanedioate:D-alanyl-D-alanine ligase(ADP-forming), EC 6.3.2.10, 6.3.2.15
   H(+) + UDP-N-acetylmuramoyl-L-alanyl-D-glutamyl-6-carboxy-L-lysyl-D-alanyl-D-alanine + ADP + phosphate <=> UDP-N-acetylmuramoyl-L-alanyl-D-gamma-glutamyl-meso-2,6-diaminoheptanedioate(4-) + ATP + D-alanyl-D-alanine  (intracellular)
   Genes: Tmath_1477

2. D-alanine:D-alanine ligase (ADP-forming), EC 6.3.2.4
   H(+) + D-alanyl-D-alanine + ADP + phosphate <=> 2 D-alanine zwitterion + ATP  (intracellular)
   Genes: Tmath_0117 or Tmath_2122

3. UDP-N-acetylmuramoyl-L-alanyl-D-glutamyl-L-lysine:alanyl-D-alanine ligase (ADP-forming), EC 6.3.2.10
   H(+) + ADP + UDP-N-acetyl-alpha-D-muramoyl-L-alanyl-gamma-D-glutamyl-L-lysyl-D-alanyl-D-alanine + phosphate <=> ATP + D-alanyl-D-alanine + UDP-N-acetylmuramoyl-L-alanyl-D-gamma-glutamyl-L-lysine(3-)  (intracellular)
   Genes: Tmath_1477

4. UDP-N-acetylmuramoyl-L-alanyl-D-glutamate:(L)-meso-2,6-diaminoheptanedioate gamma-ligase (ADP-forming), EC 6.3.2.13
   H(+) + UDP-N-acetylmuramoyl-L-alanyl-D-gamma-glutamyl-meso-2,6-diaminoheptanedioate(4-) + ADP + phosphate <=> ATP + meso-2,6-diaminopimelic acid dizwitterion + UDP-N-acetylmuramoyl-L-alanyl-D-glutamate(4-)  (intracellular)
   Genes: Tmath_1478

5. UDP-N-acetylmuramoyl-L-alanine:D-glutamate ligase(ADP-forming), EC 6.3.2.9
   H(+) + ADP + phosphate + UDP-N-acetylmuramoyl-L-alanyl-D-glutamate(4-) <=> UDP-N-acetylmuramoyl-L-alaninate(3-) + ATP + D-glutamate  (intracellular)
   Genes: Tmath_1475

6. UDP-N-acetylmuramate:L-alanine ligase (ADP-forming), EC 6.3.2.8
   H(+) + UDP-N-acetylmuramoyl-L-alaninate(3-) + ADP + phosphate <=> ATP + L-alanine zwitterion + UDP-N-acetyl-alpha-D-muramate  (intracellular)
   Genes: Tmath_2149

7. UDP-N-acetylmuramate:NADP+ oxidoreductase, EC 1.1.1.158
   H(+) + NADH(2-) + UDP-N-acetyl-3-O-(1-carboxylatovinyl)-alpha-D-glucosamine <=> UDP-N-acetyl-alpha-D-muramate + NAD(+)  (intracellular)
   Genes: Tmath_1638

8. UDP-N-acetylmuramate:NADP+ oxidoreductase, EC 1.1.1.158
   H(+) + UDP-N-acetyl-3-O-(1-carboxylatovinyl)-alpha-D-glucosamine + NADPH <=> NADP(+) + UDP-N-acetyl-alpha-D-muramate  (intracellular)
   Genes: Tmath_1638

9. undecaprenyl-diphosphate phosphohydrolase, EC 3.6.1.27
   H2O + Undecaprenyl diphosphate <=> H(+) + ditrans,octacis-undecaprenyl phosphate + phosphate  (intracellular)
   Genes: Tmath_1011

10. UDPMurAc(oyl-L-Ala-D-gamma-Glu-L-Lys-D-Ala-D-Ala):undecaprenyl-phosphate phospho-N-acetylmuramoyl-pentapeptide-transferase, EC 2.7.8.13
   undecaprenyldiphosphonato-N-acetylmuramoyl-L-alanyl-D-gamma-glutamyl-L-lysyl-D-alanyl-D-alanine + UMP(2-) <=> UDP-N-acetyl-alpha-D-muramoyl-L-alanyl-gamma-D-glutamyl-L-lysyl-D-alanyl-D-alanine + ditrans,octacis-undecaprenyl phosphate  (intracellular)
   Genes: Tmath_1476

11. UDP-N-acetylmuramoyl-L-alanyl-gamma-D-glutamyl-meso-2,6-diaminopimeloyl-D-alanyl-D-alanine:undecaprenyl-phosphate phospho-N-acetylmuramoyl-pentapeptide-transferase, EC 2.7.8.13
   UDP-N-acetylmuramoyl-L-alanyl-D-glutamyl-6-carboxy-L-lysyl-D-alanyl-D-alanine + ditrans,octacis-undecaprenyl phosphate <=> N-acetylmuramoyl-L-alanyl-D-glutamyl-meso-2,6-diaminopimelyl-D-alanyl-D-alanine-diphosphoundecaprenol + UMP(2-)  (intracellular)
   Genes: Tmath_1476

12. UDP-N-acetyl-D-glucosamine:undecaprenyl-diphospho-N-acetylmuramoyl-L-alanyl-gamma-D-glutamyl-meso-2,6-diaminopimeloyl-D-alanyl-D-alanine 4-beta-N-acetylglucosaminlytransferase, EC 2.4.1.227
   H(+) + N-acetylmuramoyl-L-alanyl-D-glutamyl-meso-2,6-diaminopimelyl-D-alanyl-D-alanine-diphosphoundecaprenyl-N-acetylglucosamine + UDP <=> N-acetylmuramoyl-L-alanyl-D-glutamyl-meso-2,6-diaminopimelyl-D-alanyl-D-alanine-diphosphoundecaprenol + UDP-N-acetyl-alpha-D-glucosamine(2-)  (intracellular)
   Genes: Tmath_1473

13. Phosphoenolpyruvate:UDP-N-acetyl-D-glucosamine 1-carboxyvinyl-transferase, EC 2.5.1.7
   UDP-N-acetyl-alpha-D-glucosamine(2-) + phosphoenolpyruvate <=> UDP-N-acetyl-3-O-(1-carboxylatovinyl)-alpha-D-glucosamine + phosphate  (intracellular)
   Genes: Tmath_0193 or Tmath_1472 or Tmath_2217

14. UDP-N-acetyl-D-glucosamine:N-acetyl-alpha-D-muramyl(oyl-L-Ala-gamma-D-Glu-L-Lys-D-Ala-D-Ala)-diphosphoundecaprenol 4-beta-N-acetylglucosaminlytransferase, EC 2.4.1.227
   H(+) + undecaprenyldiphosphonato-N-acetyl-(N-acetylglucosaminyl)muramoyl-L-alanyl-gamma-D-glutamyl-L-lysyl-D-alanyl-D-alanine + UDP <=> undecaprenyldiphosphonato-N-acetylmuramoyl-L-alanyl-D-gamma-glutamyl-L-lysyl-D-alanyl-D-alanine + UDP-N-acetyl-alpha-D-glucosamine(2-)  (intracellular)
   Genes: Tmath_1473

15. [poly-N-acetyl-D-glucosaminyl-(1->4)-(N-acetyl-D-muramoylpentapeptide)]-diphosphoundecaprenol:[N-acetyl-D-glucosaminyl-(1->4)-N-acetyl-D-muramoylpentapeptide]-diphosphoundecaprenol polysaccharidetransferase, EC 2.4.1.129
   [GlcNAc-(1->4)-Mur2Ac(oyl-L-Ala-g-D-Glu-A2pm-D-Ala-D-Ala)]n-diphosphoundecaprenol + Undecaprenyl diphosphate <=> [GlcNAc-(1->4)-Mur2Ac(oyl-L-Ala-g-D-Glu-A2pm-D-Ala-D-Ala)]n-diphosphoundecaprenol + N-acetylmuramoyl-L-alanyl-D-glutamyl-meso-2,6-diaminopimelyl-D-alanyl-D-alanine-diphosphoundecaprenyl-N-acetylglucosamine  (intracellular)
   Genes: Tmath_1748

Genes: Tmath_1477, Tmath_1478, Tmath_2149, Tmath_1475, Tmath_0117, Tmath_2122, Tmath_0193, Tmath_1472, Tmath_2217, Tmath_1638, Tmath_1011, Tmath_1473, Tmath_1476, Tmath_1748